PlantCoreMetabolism v2.0.0 (ljs1002/A-role-for-fermentation-in-aerobic-conditions-as-revealed-by-computational-analysis): UDP-D-glucuronatebiosynthesis(fromless thanigreater thanmyoless than/igreater than-inositol)
Organism: an organism or community that the file does not name
3 reactions.

1. MYO-INOSITOL-OXYGENASE-RXN:Myo-inositol oxygenase, EC 1.13.99.1
   OXYGEN-MOLECULE + MYO-INOSITOL → GLUCURONATE + H+ + H2O  (cytoplasm)

2. GLUCURONOKINASE-RXN:Glucuronokinase, EC 2.7.1.43
   0.65 ATP + 0.35 aATP + GLUCURONATE → 0.5 ADP + 0.85 H+ + CPD-510 + 0.5 aADP  (cytoplasm)

3. 2.7.7.44-RXN:Glucuronate-1-phosphate uridylyltransferase
   0.5 UTP + CPD-510 + 0.85 H+ + 0.5 aUTP ⇌ 0.65 PPi + UDP-GLUCURONATE + 0.35 aPPI  (cytoplasm)